Andres (Talon-Jost/SynCom): glycerol-3-phosphate to hydrogen peroxide electron transport
Organism: an organism or community that the file does not name
7 reactions.

- Glycerol-3-phosphate + Menaquinone 7 → Glycerone-phosphate + mql7 in the cytosol. glycerol-3-phosphate dehydrogenase (menaquinone 7) (EC 1.1.5.3), no gene assigned.
- Glycerol-3-phosphate + Ubiquinone-8 → Glycerone-phosphate + Ubiquinol-8 in the cytosol. sn-glycerol 3-phosphate:ubiquinone-8 oxidoreductase (EC 1.1.5.3), no gene assigned.
- Glycerol-3-phosphate + Menaquinone 8 → Glycerone-phosphate + Menaquinol 8 in the cytosol. glycerol-3-phosphate dehydrogenase (menaquinone-8) (EC 1.1.5.3), no gene assigned.
- Glycerol-3-phosphate + 2-Demethylmenaquinone 8 → Glycerone-phosphate + 2-Demethylmenaquinol 8 in the cytosol. anaerobic glycerol-3-phosphate dehydrogenase (EC 1.1.5.3), no gene assigned.
- Glycerol-3-phosphate + methylmenaquinone 7 → Glycerone-phosphate + methymenaquinol 7 in the cytosol. glycerol-3-phosphate dehydrogenase (methylmenaquinone 7) (EC 1.1.5.3), no gene assigned.
- Glycerol-3-phosphate + Q → Glycerone-phosphate + QH2 in the cytosol. sn-glycerol 3-phosphate:ubiquinone oxidoreductase (EC 1.1.5.3), no gene assigned.
- Glycerol-3-phosphate + Chinone → Glycerone-phosphate + Quinol in the cytosol. sn-glycerol 3-phosphate:quinone oxidoreductase (EC 1.1.5.3), no gene assigned.